Oxidative phosphorylation - Microbulbifer sp. GL-2
KEGG pathway micz00190
Organism: Microbulbifer sp. GL-2 (Prokaryotes > Bacteria > other Gammaproteobacteria > Microbulbifer)
Projected from a reference pathway through KEGG orthologs, so not all of it need apply to this organism.
Class: Metabolism > Energy metabolism

## Reactions
- Succinate + Quinone => Fumarate + Hydroquinone. Quinone + Succinate <=> Hydroquinone + Fumarate (R02164, EC 1.3.5.1). Catalysed by succinate dehydrogenase flavoprotein subunit: sdhA (GL2_24350); succinate dehydrogenase iron-sulfur subunit: sdhB (GL2_24360); succinate dehydrogenase cytochrome b subunit: GL2_24330; succinate dehydrogenase membrane anchor subunit: sdhD (GL2_24340).
- Ubiquinone + NADH + H+ => Ubiquinol + NAD+. Ubiquinone + NADH + H+ + 4 H+ <=> Ubiquinol + NAD+ + 4 H+ (R11945, EC 7.1.1.2). Catalysed by NADH-quinone oxidoreductase subunit A: nuoA (GL2_03380); NADH-quinone oxidoreductase subunit B: nuoB (GL2_03390); NADH-quinone oxidoreductase subunit E: GL2_03410; NADH-quinone oxidoreductase subunit F: GL2_03420; NADH-quinone oxidoreductase subunit G: nuoG (GL2_03430); NADH-quinone oxidoreductase subunit H: nuoH (GL2_03440); NADH-quinone oxidoreductase subunit I: nuoI (GL2_03450); NADH-quinone oxidoreductase subunit J: GL2_03460; NADH-quinone oxidoreductase subunit K: nuoK (GL2_03470); NADH-quinone oxidoreductase subunit L: nuoL (GL2_03480); NADH-quinone oxidoreductase subunit M: nuoM (GL2_03490); NADH-quinone oxidoreductase subunit N: nuoN (GL2_03500); NADH-quinone oxidoreductase subunit C/D: nuoC (GL2_03400).

## Other genes on the map
- GL2_18590: NADH dehydrogenase [K03885; EC 1.6.5.9]
- GL2_23800: ubiquinol-cytochrome c reductase iron-sulfur subunit [K00411; EC 7.1.1.8]
- GL2_23810: hypothetical protein [K00412]
- cyoE1 (GL2_13150): protoheme IX farnesyltransferase 1 [K02257; EC 2.5.1.141]
- GL2_28490: hypothetical protein [K02300]
- coIII (GL2_13190): cytochrome c oxidase subunit III [K02276; EC 7.1.1.9]
- coxA (GL2_13210): cytochrome c oxidase subunit 1 [K02274; EC 7.1.1.9]
- coxB (GL2_13220): cytochrome c oxidase subunit 2 [K02275; EC 7.1.1.9]
- ctaG (GL2_13200): cytochrome c oxidase assembly protein [K02258]
- GL2_13160: heme A synthase [K02259; EC 1.17.99.9]
- ccoN2 (GL2_02350): cbb3-type cytochrome c oxidase subunit I [K00404; EC 7.1.1.9]
- ccoO1 (GL2_02340): cbb3-type cytochrome c oxidase subunit II [K00405]
- GL2_02330: hypothetical protein [K00407]
- ccoP1 (GL2_02320): Cbb3-type cytochrome c oxidase subunit [K00406]
- GL2_28480: cytochrome o ubiquinol oxidase subunit III [K02299]
- cyoB (GL2_28470): cytochrome bo(3) ubiquinol oxidase subunit 1 [K02298; EC 7.1.1.3]
- cyoA (GL2_28460): ubiquinol oxidase subunit 2 [K02297; EC 7.1.1.3]
- GL2_19960: cytochrome ubiquinol oxidase subunit I [K00425; EC 7.1.1.7]
- GL2_19950: cytochrome bd ubiquinol oxidase subunit II [K00426; EC 7.1.1.7]
- atpA (GL2_13860): ATP synthase subunit alpha [K02111; EC 7.1.2.2, 7.2.2.1]
- atpD (GL2_13880): ATP synthase subunit beta [K02112; EC 7.1.2.2, 7.2.2.1]
- atpG (GL2_13870): ATP synthase gamma chain [K02115]
- atpH (GL2_13850): ATP synthase subunit delta [K02113]
- atpC (GL2_13890): ATP synthase epsilon chain [K02114]
- atpB (GL2_13820): ATP synthase subunit a [K02108]
- atpF (GL2_13840): ATP synthase subunit b [K02109]
- atpE (GL2_13830): ATP synthase subunit c [K02110]
- GL2_18400: plasma-membrane proton-efflux P-type ATPase [K01535; EC 7.1.2.1]
- ppa (GL2_21840): inorganic pyrophosphatase [K01507; EC 3.6.1.1]
- ppk (GL2_18770): polyphosphate kinase [K00937; EC 2.7.4.1]

## Modules complete in this genome
- Cytochrome c oxidase, cbb3-type (M00156)
- NADH:quinone oxidoreductase, prokaryotes (M00144)
- Succinate dehydrogenase, prokaryotes (M00149)
- Cytochrome c oxidase, prokaryotes (M00155)
- Cytochrome o ubiquinol oxidase (M00417)
- F-type ATPase, prokaryotes and chloroplasts (M00157)
